Biomass and maintenance functions in Escherichia coli str. K-12 substr. MG1655
Subsystem of OGlcnModel (HelgeMonsson/MasterThesis), a genome-scale metabolic model of Escherichia coli str. K-12 substr. MG1655. It holds 4 reactions and 2 genes.
The model file names no subsystems; reactions are grouped by the subsystem or pathway that their identifiers have in BiGG, VMH, KEGG or MetaCyc, so a group may be only a fragment of its pathway.

reaction | equation | compartment | EC | gene rule | PMID
ATPM: ATP maintenance requirement | ATP + H2O => ADP + H+ + Phosphate | cytosol | 3.6.1.15, 3.6.1.3, 3.6.1.5 | - | -
BIOMASS_Ec_iML1515_WT_75p37M: E. coli biomass objective function (iML1515) - WT - with 75.37 GAM estimate | 0.000223 10-Formyltetrahydrofolate [cytosol] + 0.000223 2-Demethylmenaquinol 8 [cytosol] + 2.5e-05 [2Fe-2S] iron-sulfur cluster [cytosol] + 0.000248 [4Fe-4S] iron-sulfur cluster [cytosol] + 0.000223 5-Methyltetrahydrofolate [cytosol] + 0.000279 Acetyl-CoA [cytosol] + 0.000223 Adenosylcobalamin [cytosol] + 0.499149 L-Alanine [cytosol] + 0.000223 S-Adenosyl-L-methionine [cytosol] + 0.28742 L-Arginine [cytosol] + 0.234232 L-Asparagine [cytosol] + 0.234232 L-Aspartate [cytosol] + 75.5522 ATP [cytosol] + 2e-06 Biotin [cytosol] + 0.004952 Calcium [cytosol] + 0.000223 Chorismate [cytosol] + 0.004952 Chloride [cytosol] + 0.002944 Cardiolipin (tetrahexadecanoyl, n-C16:0) [periplasm] + 0.00229 Cardiolipin (tetrahexadec-9-enoyl, n-C16:1) [periplasm] + 0.00118 Cardiolipin (tetraoctadec-11-enoyl, n-C18:1) [periplasm] + 0.000168 CoA [cytosol] + 2.4e-05 Co2+ [cytosol] + 0.008151 Core oligosaccharide lipid A [extracellular space] + 0.129799 CTP [cytosol] + 0.000674 Copper [cytosol] + 0.088988 L-Cysteine [cytosol] + 0.024805 DATP [cytosol] + 0.025612 DCTP [cytosol] + 0.025612 DGTP [cytosol] + 0.024805 DTTP [cytosol] + 0.000223 Enterochelin [cytosol] + 0.000223 FAD [cytosol] + 0.006388 Fe2+ [cytosol] + 0.007428 Fe3+ [cytosol] + 0.255712 L-Glutamine [cytosol] + 0.255712 L-Glutamate [cytosol] + 0.595297 Glycine [cytosol] + 0.154187 Glycogen [cytosol] + 0.000223 Reduced glutathione [cytosol] + 0.209121 GTP [cytosol] + 70.0288 H2O [cytosol] + 0.000223 Heme O [cytosol] + 0.092056 L-Histidine [cytosol] + 0.282306 L-Isoleucine [cytosol] + 0.18569 Potassium [cytosol] + 0.437778 L-Leucine [cytosol] + 3e-06 Lipoate (protein bound) [cytosol] + 0.333448 L-Lysine [cytosol] + 3.1e-05 Malonyl CoA [cytosol] + 0.149336 L-Methionine [cytosol] + 0.008253 Magnesium [cytosol] + 0.000223 5,10-Methylenetetrahydrofolate [cytosol] + 0.000658 Manganese [cytosol] + 7e-06 Molybdate [cytosol] + 7e-06 Molybdopterin cytosine dinucleotide [cytosol] + 7e-06 Molybdopterin guanine dinucleotide [cytosol] + 0.000223 Menaquinol 8 [cytosol] + 0.001345 Two linked disacharide tripeptide murein units (uncrosslinked, middle of chain) [periplasm] + 0.000605 Two disacharide linked murein units, tripeptide crosslinked tetrapeptide (A2pm->D-ala) (middle of chain) [periplasm] + 0.005381 Two linked disacharide tetrapeptide murein units (uncrosslinked, middle of chain) [periplasm] + 0.005448 Two disacharide linked murein units, tetrapeptide corsslinked tetrapeptide (A2pm->D-ala) (middle of chain) [periplasm] + 0.000673 Three disacharide linked murein units (tetrapeptide crosslinked tetrapeptide (A2pm->D-ala) & tetrapeptide corsslinked tetrapeptide (A2pm->D-ala)) (middle of chain) [periplasm] + 0.001787 NAD+ [cytosol] + 4.5e-05 NADH [cytosol] + 0.000112 NADP+ [cytosol] + 0.000335 NADPH [cytosol] + 0.012379 Ammonium [cytosol] + 0.000307 Nickel [cytosol] + 0.044164 Phosphatidylethanolamine (dihexadecanoyl, n-C16:0) [periplasm] + 0.03435 Phosphatidylethanolamine (dihexadec-9enoyl, n-C16:1) [periplasm] + 0.017704 Phosphatidylethanolamine (dioctadec-11-enoyl, n-C18:1) [periplasm] + 0.010599 Phosphatidylglycerol (dihexadecanoyl, n-C16:0) [periplasm] + 0.008244 Phosphatidylglycerol (dihexadec-9-enoyl, n-C16:1) [periplasm] + 0.004249 Phosphatidylglycerol (dioctadec-11-enoyl, n-C18:1) [periplasm] + 0.180021 L-Phenylalanine [cytosol] + 0.000223 Protoheme [cytosol] + 0.214798 L-Proline [cytosol] + 0.03327 Putrescine [cytosol] + 0.000223 Pyridoxal 5'-phosphate [cytosol] + 0.000223 Ubiquinol-8 [cytosol] + 0.000223 Riboflavin [cytosol] + 0.209684 L-Serine [cytosol] + 0.000223 Siroheme [cytosol] + 0.004126 Sulfate [cytosol] + 0.006744 Spermidine [cytosol] + 9.8e-05 Succinyl-CoA [cytosol] + 0.000223 5,6,7,8-Tetrahydrofolate [cytosol] + 0.000223 Thiamine diphosphate [cytosol] + 0.246506 L-Threonine [cytosol] + 0.055234 L-Tryptophan [cytosol] + 0.133993 L-Tyrosine [cytosol] + 5.5e-05 Undecaprenyl diphosphate [cytosol] + 0.140101 UTP [cytosol] + 0.411184 L-Valine [cytosol] + 0.000324 Zinc [cytosol] => 75.3772 ADP [cytosol] + 75.3772 H+ [cytosol] + 75.3732 Phosphate [cytosol] + 0.749831 Diphosphate [cytosol] | several | - | - | -
BIOMASS_Ec_iML1515_core_75p37M: E. coli biomass objective function (iML1515) - core - with 75.37 GAM estimate | 0.000223 10-Formyltetrahydrofolate [cytosol] + 2.6e-05 [2Fe-2S] iron-sulfur cluster [cytosol] + 0.000223 2-Octaprenyl-6-hydroxyphenol [cytosol] + 0.00026 [4Fe-4S] iron-sulfur cluster [cytosol] + 0.513689 L-Alanine [cytosol] + 0.000223 S-Adenosyl-L-methionine [cytosol] + 0.295792 L-Arginine [cytosol] + 0.241055 L-Asparagine [cytosol] + 0.241055 L-Aspartate [cytosol] + 75.5522 ATP [cytosol] + 2e-06 Biotin [cytosol] + 0.005205 Calcium [cytosol] + 0.005205 Chloride [cytosol] + 0.000576 CoA [cytosol] + 2.5e-05 Co2+ [cytosol] + 0.133508 CTP [cytosol] + 0.000709 Copper [cytosol] + 0.09158 L-Cysteine [cytosol] + 0.026166 DATP [cytosol] + 0.027017 DCTP [cytosol] + 0.027017 DGTP [cytosol] + 0.026166 DTTP [cytosol] + 0.000223 FAD [cytosol] + 0.006715 Fe2+ [cytosol] + 0.007808 Fe3+ [cytosol] + 0.26316 L-Glutamine [cytosol] + 0.26316 L-Glutamate [cytosol] + 0.612638 Glycine [cytosol] + 0.215096 GTP [cytosol] + 70.0288 H2O [cytosol] + 0.094738 L-Histidine [cytosol] + 0.290529 L-Isoleucine [cytosol] + 0.195193 Potassium [cytosol] + 0.019456 KDO(2)-lipid IV(A) [extracellular space] + 0.450531 L-Leucine [cytosol] + 0.343161 L-Lysine [cytosol] + 0.153686 L-Methionine [cytosol] + 0.008675 Magnesium [cytosol] + 0.000223 5,10-Methylenetetrahydrofolate [cytosol] + 0.000691 Manganese [cytosol] + 7e-06 Molybdate [cytosol] + 0.013894 Two disacharide linked murein units, pentapeptide crosslinked tetrapeptide (A2pm->D-ala) (middle of chain) [periplasm] + 0.001831 NAD+ [cytosol] + 0.000447 NADP+ [cytosol] + 0.013013 Ammonium [cytosol] + 0.000323 Nickel [cytosol] + 0.063814 Phosphatidylethanolamine (dihexadecanoyl, n-C16:0) [periplasm] + 0.075214 Phosphatidylethanolamine (dihexadec-9enoyl, n-C16:1) [periplasm] + 0.185265 L-Phenylalanine [cytosol] + 0.000223 Protoheme [cytosol] + 0.221055 L-Proline [cytosol] + 0.000223 Pyridoxal 5'-phosphate [cytosol] + 0.000223 Riboflavin [cytosol] + 0.215792 L-Serine [cytosol] + 0.000223 Siroheme [cytosol] + 0.004338 Sulfate [cytosol] + 9.8e-05 Succinyl-CoA [cytosol] + 0.000223 5,6,7,8-Tetrahydrofolate [cytosol] + 0.000223 Thiamine diphosphate [cytosol] + 0.253687 L-Threonine [cytosol] + 0.056843 L-Tryptophan [cytosol] + 0.137896 L-Tyrosine [cytosol] + 5.5e-05 Undecaprenyl diphosphate [cytosol] + 0.144104 UTP [cytosol] + 0.423162 L-Valine [cytosol] + 0.000341 Zinc [cytosol] => 75.3772 ADP [cytosol] + 75.3772 H+ [cytosol] + 75.3732 Phosphate [cytosol] + 0.773903 Diphosphate [cytosol] | several | - | - | -
NTP1: Nucleoside-triphosphatase (ATP) | ATP + H2O => ADP + H+ + Phosphate | cytosol | 3.6.1.15, 3.6.1.3, 3.6.1.5 | hscC or rsgA | -

Genes: hscC, rsgA